Model Exported from COBRA Toolbox (sybirg/S12_gem): formaldehyde oxidation VII (THF pathway)
Organism: an organism or community that the file does not name
3 reactions and 3 genes.

reaction | equation | compartment | EC | gene rule | PMID
NADP-dependent methylene tetrahydrofolate dehydrogenase;NADP+-dependent methylenetetrahydrofolate dehydrogenase;NADP-dependent methylenetetrahydrofolate dehydrogenase;5,10-methylenetetrahydrofolate:NADP+ oxidoreductase | (-)CH2H4folate + NADP+ <-> 5-10-METHENYL-THF-GLU-N + NADPH | unknownCompartment1 | - | RPPX_RS18685 | -
methenyl tetrahydrofolate cyclohydrolase;methenyltetrahydrofolate cyclohydrolase;5,10-methenyltetrahydrofolate 5-hydrolase (decyclizing);5,10-methenyl-tetrahydropteroyl-[gamma-Glu] 5-hydrolase (decyclizing) | 5-10-METHENYL-THF-GLU-N + H2O <-> FORMYL-THF-GLU-N + H+ | unknownCompartment1 | - | RPPX_RS18685 | -
10-formyltetrahydrofolate hydrolase;formyltetrahydrofolate deformylase | FORMYL-THF-GLU-N + H2O -> formate + H+ + H4PteGlun | unknownCompartment1 | - | RPPX_RS07645 or RPPX_RS14550 | -